Pathway: Tropane, piperidine and pyridine alkaloid biosynthesis - Campylobacter sp. GTC17093
KEGG pathway camq00960
Organism: Campylobacter sp. GTC17093
Derived from the reference map by orthology, which does not show that the pathway is active here.
Only part of this genome's gene assignments is listed here.
Class: Metabolism > Biosynthesis of other secondary metabolites

Reactions
* L-Phenylalanine <=> Phenylpyruvate. L-Phenylalanine + 2-Oxoglutarate <=> Phenylpyruvate + L-Glutamate (R00694, EC 2.6.1.9). Catalysed by histidinol-phosphate aminotransferase: hisC (GTC17093_10120).
